Cardiolipin Biosynthesis CL(22:5(4Z,7Z,10Z,13Z,16Z)/16:1(9Z)/18:2(9Z,12Z)/18:0) (SMP0689750)

Organism: Rattus norvegicus
Category: Metabolite Pathway / Metabolic
Propagated by homology from SMP0236819

Summary:
Cardiolipin (CL) is an important component of the inner mitochondrial membrane where it constitutes about 20% of the total lipid composition. It is essential for the optimal function of numerous enzymes that are involved in mitochondrial energy metabolism (Wikipedia). Cardiolipin biosynthesis occurs mainly in the mitochondria, but there also exists an alternative synthesis route for CDP-diacylglycerol that takes place in the endoplasmic reticulum. This second route may supplement this pathway. All membrane-localized enzymes are coloured dark green in the image. First, dihydroxyacetone phosphate (or glycerone phosphate) from glycolysis is used by the cytosolic enzyme glycerol-3-phosphate dehydrogenase [NAD(+)] to synthesize sn-glycerol 3-phosphate. Second, the mitochondrial outer membrane enzyme glycerol-3-phosphate acyltransferase esterifies an acyl-group to the sn-1 position of sn-glycerol 3-phosphate to form 1-acyl-sn-glycerol 3-phosphate (lysophosphatidic acid or LPA). Third, the enzyme 1-acyl-sn-glycerol-3-phosphate acyltransferase converts LPA into phosphatidic acid (PA or 1,2-diacyl-sn-glycerol 3-phosphate) by esterifying an acyl-group to the sn-2 position of the glycerol backbone. PA is then transferred to the inner mitochondrial membrane to continue cardiolipin synthesis. Fourth, magnesium-dependent phosphatidate cytidylyltransferase catalyzes the conversion of PA into CDP-diacylglycerol. Fifth, CDP-diacylglycerol--glycerol-3-phosphate 3-phosphatidyltransferase synthesizes phosphatidylglycerophosphate (PGP). Sixth, phosphatidylglycerophosphatase and protein-tyrosine phosphatase dephosphorylates PGP to form phosphatidylglycerol (PG). Last, cardiolipin synthase catalyzes the synthesis of cardiolipin by transferring a phosphatidyl group from a second CDP-diacylglycerol to PG. It requires a divalent metal cation cofactor.

References:
PMID 15057822, PMID 22673903, PMID 15489334, PMID 15632090